Glycine, serine, alanine, and threonine metabolism in Escherichia coli O157 H7 str FRIK966
Subsystem of AGORA2 Escherichia coli O157 H7 str FRIK966, a genome-scale metabolic model of Escherichia coli O157 H7 str FRIK966, version 2.01. It holds 20 reactions and 23 genes.

- L-aspartate + ATP -> 4-Phospho-L-aspartate + ADP in the cytosol. aspartate kinase, irreversible, encoded by 570506.3.1002.peg or 570506.3.2716.peg or 570506.3.2876.peg.
- L-Aspartate 4-semialdehyde + NADP+ + phosphate <-> 4-Phospho-L-aspartate + H+ + NADPH in the cytosol. aspartate-semialdehyde dehydrogenase (EC 1.2.1.11), encoded by 570506.3.213_2.peg. MetaNetX MNXR832.
- Choline + NAD+ -> betaine aldehyde + H+ + NADH in the cytosol. choline dehydrogenase (EC 1.1.1.-, 1.1.1.1), encoded by MBRIEC_RS0109300. Rhea 33054; KEGG R08557; MetaNetX MNXR96697.
- betaine aldehyde + H2O + NAD+ -> glycine betaine + 2 H+ + NADH in the cytosol. betaine-aldehyde dehydrogenase (EC 1.2.1.8), encoded by MBRIEC_RS0109305. Rhea 15308; KEGG R02565; MetaNetX MNXR96237.
- betaine aldehyde + H2O + NADP+ -> glycine betaine + 2 H+ + NADPH in the cytosol. betaine-aldehyde dehydrogenase (EC 1.2.1.8), encoded by MBRIEC_RS0109305. Rhea 30070; KEGG R02566; MetaNetX MNXR96238.
- L-homoserine + NAD+ <-> L-Aspartate 4-semialdehyde + H+ + NADH in the cytosol. homoserine dehydrogenase (NADH) (EC 1.1.1.3), encoded by 570506.3.1002_1.peg or 570506.3.2716_1.peg. MetaNetX MNXR3044.
- L-homoserine + NADP+ <-> L-Aspartate 4-semialdehyde + H+ + NADPH in the cytosol. homoserine dehydrogenase (NADPH) (EC 1.1.1.3), encoded by 570506.3.1002.peg or 570506.3.2716.peg. MetaNetX MNXR3045.
- ATP + L-homoserine -> ADP + H+ + O-phosphonato-L-homoserine(2-) in the cytosol. homoserine kinase (EC 2.7.1.39), encoded by 570506.3.1003_6.peg. Rhea 13988; KEGG R01771; MetaNetX MNXR100737.
- H2O + O-phosphonato-L-homoserine(2-) -> phosphate + L-threonine in the cytosol. Threonine Synthase (EC 4.2.3.1), encoded by 570506.3.1004.peg. KEGG R01466; MetaNetX MNXR104846.
- L-threonine -> Acetaldehyde + Glycine in the cytosol. Threonine aldolase, encoded by 570506.3.4380.peg.
- Glycine + H+ + Lipoylprotein -> S-Aminomethyldihydrolipoylprotein + CO2 in the cytosol. glycine-cleavage complex (EC 1.4.4.2), encoded by MBRIEC_RS0111970. MetaNetX MNXR55549.
- S-Aminomethyldihydrolipoylprotein + 5,6,7,8-Tetrahydrofolate -> Dihydrolipolprotein + 5,10-Methylenetetrahydrofolate + Ammonium in the cytosol. glycine cleavage complex (EC 2.1.2.10), encoded by MBRIEC_RS0111965 and MBRIEC_RS0111960. MetaNetX MNXR82977.
- Dihydrolipolprotein + NAD+ -> H+ + Lipoylprotein + NADH in the cytosol. glycine-cleavage complex (EC 1.8.1.4), encoded by MBRIEC_RS0105610 or (MBRIEC_RS0111965 and MBRIEC_RS0111970) or unknown genes and MBRIEC_RS0111965). MetaNetX MNXR2572.
- L-serine + 5,6,7,8-Tetrahydrofolate <-> Glycine + H2O + 5,10-Methylenetetrahydrofolate in the cytosol. Glycine Hydroxymethyltransferase, Reversible (EC 2.1.2.1), encoded by 570506.3.5293.peg. Rhea 15484; KEGG R00945; MetaNetX MNXR100142.
- Acetyl-CoA + Glycine <-> L-2-amino-3-oxobutanoic acid + CoA in the cytosol. glycine C-acetyltransferase (EC 2.3.1.29), encoded by 570506.3.637_4.peg. MetaNetX MNXR69171.
- NAD+ + L-threonine -> L-2-amino-3-oxobutanoic acid + H+ + NADH in the cytosol. L-threonine dehydrogenase (EC 1.1.1.103), encoded by 570506.3.638.peg. MetaNetX MNXR69968.
- L-threonine -> 2-Oxobutanoate + Ammonium in the cytosol. L-Threonine Deaminase (EC 4.3.1.19), encoded by 570506.3.1452_3.peg or 570506.3.813_2.peg. KEGG R00996; MetaNetX MNXR104714.
- 3-phosphonatooxypyruvate(3-) + L-glutamate -> 2-Oxoglutarate + O-Phospho-L-serine in the cytosol. Phosphoserine Transaminase (EC 2.6.1.52), encoded by 570506.3.2021_2.peg. Rhea 14332; KEGG R04173; MetaNetX MNXR103225.
- H2O + O-Phospho-L-serine -> phosphate + L-serine in the cytosol. Phosphoserine Phosphatase (L-Serine) (EC 3.1.3.3), encoded by 570506.3.985_4.peg. Rhea 21211; KEGG R00582; MetaNetX MNXR103260.
- D-serine -> Ammonium + Pyruvate in the cytosol. d_Serine deaminase (EC 4.3.1.18), encoded by MBRIEC_RS0126110. MetaNetX MNXR84189.